Glycerophospholipid metabolism in Halotalea alkalilenta
Subsystem of KBase model GCF_001648175.1, a genome-scale metabolic model of Halotalea alkalilenta. It holds 63 reactions and 14 genes.
The model file names no subsystems; reactions are grouped by the subsystem or pathway that their identifiers have in BiGG, VMH, KEGG or MetaCyc, so a group may be only a fragment of its pathway.

reaction | equation | compartment | EC | gene rule | PMID
rxn08296_c0: diacylglycerol kinase (n-C14:1) | ATP + 1,2-Diacyl-sn-glycerol ditetradec-7-enoyl <=> ADP + 1,2-ditetradec-7-enoyl-sn-glycerol 3-phosphate | cytosol | 2.7.1.107 | A5892_RS18220 | -
rxn08308_c0: CDP-diacylglycerol synthetase (n-C14:1) | CTP + 1,2-ditetradec-7-enoyl-sn-glycerol 3-phosphate <=> PPi + H+ + CDP-1,2-ditetradec-7-enoylglycerol | cytosol | 2.7.7.41 | A5892_RS05225 | -
rxn09110_c0: Phosphatidylglycerol synthase (n-C14:1) | Glycerol-3-phosphate + CDP-1,2-ditetradec-7-enoylglycerol <=> CMP + Phosphatidylglycerophosphate ditetradec-7-enoyl | cytosol | 2.7.8.5 | A5892_RS09165 | -
rxn09103_c0: phosphatidylglycerol phosphate phosphatase (n-C14:1) | H2O + Phosphatidylglycerophosphate ditetradec-7-enoyl => Phosphate + H+ + Phosphatidylglycerol ditetradec-7-enoyl | cytosol | 3.1.3.27 | A5892_RS16810 | -
rxn09207_c0: Phosphatidylserine syntase (n-C14:1) | L-Serine + CDP-1,2-ditetradec-7-enoylglycerol => CMP + 2 H+ + phosphatidylserine ditetradec-7-enoyl | cytosol | 2.7.8.8 | A5892_RS18685 | -
rxn09199_c0: Phosphatidylserine decarboxylase (n-C14:1) | 2 H+ + phosphatidylserine ditetradec-7-enoyl <=> CO2 + phosphatidylethanolamine ditetradec-7-enoyl | cytosol | 4.1.1.65 | A5892_RS07605 | -
rxn08669_c0: Glycerophosphodiester phosphodiesterase (Glycerophosphoglycerol) | H2O + Glycerophosphoglycerol => H+ + Glycerol-3-phosphate + Glycerol | cytosol | 3.1.4.46 | A5892_RS15905 or A5892_RS01515 | -
rxn00612_c0: sn-Glycerol-3-phosphate:NADP+ 2-oxidoreductase | NADP + Glycerol-3-phosphate <=> NADPH + H+ + Glycerone-phosphate | cytosol | 1.1.1.94 | A5892_RS10100 | -
rxn00611_c0: sn-Glycerol-3-phosphate:NAD+ 2-oxidoreductase | NAD + Glycerol-3-phosphate <=> NADH + H+ + Glycerone-phosphate | cytosol | 1.1.1.8, 1.1.1.94 | A5892_RS10100 | -
rxn00616_c0: sn-Glycerol-3-phosphate:(acceptor) 2-oxidoreductase | FAD + H+ + Glycerol-3-phosphate <=> Glycerone-phosphate + FADH2 | cytosol | 1.1.5.3, 1.1.99.5 | A5892_RS09315 | -
rxn08551_c0: glycerol-3-phosphate acyltransferase (C18:0) | H+ + Glycerol-3-phosphate + Octadecanoyl-ACP => ACP + 1-octadecanoyl-sn-glycerol 3-phosphate | cytosol | 2.3.1.15 | A5892_RS11185 | -
rxn08088_c0: 1-octadecanoyl-sn-glycerol 3-phosphate O-acyltransferase (n-C18:0) | 2 H+ + Octadecanoyl-ACP + 1-octadecanoyl-sn-glycerol 3-phosphate => ACP + 1,2-dioctadecanoyl-sn-glycerol 3-phosphate | cytosol | 2.3.1.51 | A5892_RS19340 | -
rxn08311_c0: CDP-diacylglycerol synthetase (n-C18:0) | CTP + 1,2-dioctadecanoyl-sn-glycerol 3-phosphate <=> PPi + H+ + CDP-1,2-dioctadecanoylglycerol | cytosol | 2.7.7.41 | A5892_RS05225 | -
rxn09210_c0: Phosphatidylserine syntase (n-C18:0) | L-Serine + CDP-1,2-dioctadecanoylglycerol => CMP + 2 H+ + phosphatidylserine dioctadecanoyl | cytosol | 2.7.8.8 | A5892_RS18685 | -
rxn09202_c0: Phosphatidylserine decarboxylase (n-C18:0) | 2 H+ + phosphatidylserine dioctadecanoyl <=> CO2 + phosphatidylethanolamine dioctadecanoyl | cytosol | 4.1.1.65 | A5892_RS07605 | -
rxn09113_c0: Phosphatidylglycerol synthase (n-C18:0) | Glycerol-3-phosphate + CDP-1,2-dioctadecanoylglycerol <=> CMP + Phosphatidylglycerophosphate dioctadecanoyl | cytosol | 2.7.8.5 | A5892_RS09165 | -
rxn09106_c0: phosphatidylglycerol phosphate phosphatase (n-C18:0) | H2O + Phosphatidylglycerophosphate dioctadecanoyl => Phosphate + H+ + Phosphatidylglycerol dioctadecanoyl | cytosol | 3.1.3.27 | A5892_RS16810 | -
rxn08299_c0: diacylglycerol kinase (n-C18:0) | ATP + 1,2-Diacyl-sn-glycerol dioctadecanoyl <=> ADP + 1,2-dioctadecanoyl-sn-glycerol 3-phosphate | cytosol | 2.7.1.107 | A5892_RS18220 | -
rxn09111_c0: Phosphatidylglycerol synthase (n-C16:0) | Glycerol-3-phosphate + CDP-1,2-dihexadecanoylglycerol <=> CMP + Phosphatidylglycerophosphate dihexadecanoyl | cytosol | 2.7.8.5 | A5892_RS09165 | -
rxn09104_c0: phosphatidylglycerol phosphate phosphatase (n-C16:0) | H2O + Phosphatidylglycerophosphate dihexadecanoyl => Phosphate + H+ + Phosphatidylglycerol dihexadecanoyl | cytosol | 3.1.3.27 | A5892_RS16810 | -
rxn09114_c0: Phosphatidylglycerol synthase (n-C18:1) | Glycerol-3-phosphate + CDP-1,2-dioctadec-11-enoylglycerol <=> CMP + Phosphatidylglycerophosphate dioctadec-11-enoyl | cytosol | 2.7.8.5 | A5892_RS09165 | -
rxn09107_c0: phosphatidylglycerol phosphate phosphatase (n-C18:1) | H2O + Phosphatidylglycerophosphate dioctadec-11-enoyl => Phosphate + H+ + Phosphatidylglycerol dioctadec-11-enoyl | cytosol | 3.1.3.27 | A5892_RS16810 | -
rxn08546_c0: glycerol-3-phosphate acyltransferase (C12:0) | Glycerol-3-phosphate + Dodecanoyl-ACP => ACP + 1-dodecanoyl-sn-glycerol 3-phosphate | cytosol | 2.3.1.15 | A5892_RS11185 | -
rxn08083_c0: 1-tetradecanoyl-sn-glycerol 3-phosphate O-acyltransferase (n-C12:0) | H+ + Dodecanoyl-ACP + 1-dodecanoyl-sn-glycerol 3-phosphate => ACP + 1,2-didodecanoyl-sn-glycerol 3-phosphate | cytosol | 2.3.1.51 | A5892_RS19340 | -
rxn08306_c0: CDP-diacylglycerol synthetase (n-C12:0) | CTP + 1,2-didodecanoyl-sn-glycerol 3-phosphate <=> PPi + H+ + CDP-1,2-didodecanoylglycerol | cytosol | 2.7.7.41 | A5892_RS05225 | -
rxn09205_c0: Phosphatidylserine syntase (n-C12:0) | L-Serine + CDP-1,2-didodecanoylglycerol => CMP + 2 H+ + phosphatidylserine didodecanoyl | cytosol | 2.7.8.8 | A5892_RS18685 | -
rxn09197_c0: Phosphatidylserine decarboxylase (n-C12:0) | 2 H+ + phosphatidylserine didodecanoyl <=> CO2 + phosphatidylethanolamine didodecanoyl | cytosol | 4.1.1.65 | A5892_RS07605 | -
rxn09108_c0: Phosphatidylglycerol synthase (n-C12:0) | Glycerol-3-phosphate + CDP-1,2-didodecanoylglycerol <=> CMP + Phosphatidylglycerophosphate didodecanoyl | cytosol | 2.7.8.5 | A5892_RS09165 | -
rxn09101_c0: phosphatidylglycerol phosphate phosphatase (n-C14:0) | H2O + Phosphatidylglycerophosphate didodecanoyl => Phosphate + H+ + Phosphatidylglycerol didodecanoyl | cytosol | 3.1.3.27 | A5892_RS16810 | -
rxn08294_c0: diacylglycerol kinase (n-C12:0) | ATP + 1,2-Diacyl-sn-glycerol didodecanoyl <=> ADP + 1,2-didodecanoyl-sn-glycerol 3-phosphate | cytosol | 2.7.1.107 | A5892_RS18220 | -
rxn08547_c0: glycerol-3-phosphate acyltransferase (C14:0) | Glycerol-3-phosphate + Myristoyl-ACP => ACP + 1-tetradecanoyl-sn-glycerol 3-phosphate | cytosol | 2.3.1.15 | A5892_RS11185 | -
rxn08084_c0: 1-tetradecanoyl-sn-glycerol 3-phosphate O-acyltransferase (n-C14:0) | H+ + Myristoyl-ACP + 1-tetradecanoyl-sn-glycerol 3-phosphate => ACP + 1,2-ditetradecanoyl-sn-glycerol 3-phosphate | cytosol | 2.3.1.51 | A5892_RS19340 | -
rxn08307_c0: CDP-diacylglycerol synthetase (n-C14:0) | CTP + 1,2-ditetradecanoyl-sn-glycerol 3-phosphate <=> PPi + H+ + CDP-1,2-ditetradecanoylglycerol | cytosol | 2.7.7.41 | A5892_RS05225 | -
rxn09206_c0: Phosphatidylserine syntase (n-C14:0) | L-Serine + CDP-1,2-ditetradecanoylglycerol => CMP + 2 H+ + phosphatidylserine ditetradecanoyl | cytosol | 2.7.8.8 | A5892_RS18685 | -
rxn09198_c0: Phosphatidylserine decarboxylase (n-C14:0) | 2 H+ + phosphatidylserine ditetradecanoyl <=> CO2 + phosphatidylethanolamine ditetradecanoyl | cytosol | 4.1.1.65 | A5892_RS07605 | -
rxn09109_c0: Phosphatidylglycerol synthase (n-C14:0) | Glycerol-3-phosphate + CDP-1,2-ditetradecanoylglycerol <=> CMP + Phosphatidylglycerophosphate ditetradecanoyl | cytosol | 2.7.8.5 | A5892_RS09165 | -
rxn09102_c0: phosphatidylglycerol phosphate phosphatase (n-C14:0) | H2O + Phosphatidylglycerophosphate ditetradecanoyl => Phosphate + H+ + Phosphatidylglycerol ditetradecanoyl | cytosol | 3.1.3.27 | A5892_RS16810 | -
rxn08295_c0: diacylglycerol kinase (n-C14:0) | ATP + 1,2-Diacyl-sn-glycerol ditetradecanoyl <=> ADP + 1,2-ditetradecanoyl-sn-glycerol 3-phosphate | cytosol | 2.7.1.107 | A5892_RS18220 | -
rxn08552_c0: glycerol-3-phosphate acyltransferase (C18:1) | 2 H+ + Glycerol-3-phosphate + Octadecenoyl-ACP => ACP + 1-octadec-11-enoyl-sn-glycerol 3-phosphate | cytosol | 2.3.1.15 | A5892_RS11185 | -
rxn08089_c0: 1-octadec-7-enoyl-sn-glycerol 3-phosphate O-acyltransferase (n-C18:1) | H+ + Octadecenoyl-ACP + 1-octadec-11-enoyl-sn-glycerol 3-phosphate => ACP + 1,2-dioctadec-11-enoyl-sn-glycerol 3-phosphate | cytosol | 2.3.1.51 | A5892_RS19340 | -
rxn08300_c0: diacylglycerol kinase (n-C18:1) | ATP + 1,2-Diacyl-sn-glycerol dioctadec-11-enoyl <=> ADP + 1,2-dioctadec-11-enoyl-sn-glycerol 3-phosphate | cytosol | 2.7.1.107 | A5892_RS18220 | -
rxn08312_c0: CDP-diacylglycerol synthetase (n-C18:1) | CTP + 1,2-dioctadec-11-enoyl-sn-glycerol 3-phosphate <=> PPi + H+ + CDP-1,2-dioctadec-11-enoylglycerol | cytosol | 2.7.7.41 | A5892_RS05225 | -
rxn09211_c0: Phosphatidylserine syntase (n-C18:1) | L-Serine + CDP-1,2-dioctadec-11-enoylglycerol => CMP + 2 H+ + phosphatidylserine dioctadec-11-enoyl | cytosol | 2.7.8.8 | A5892_RS18685 | -
rxn09203_c0: Phosphatidylserine decarboxylase (n-C18:1) | 2 H+ + phosphatidylserine dioctadec-11-enoyl <=> CO2 + phosphatidylethanolamine dioctadec-11-enoyl | cytosol | 4.1.1.65 | A5892_RS07605 | -
rxn08548_c0: glycerol-3-phosphate acyltransferase (C14:1) | 2 H+ + Glycerol-3-phosphate + Tetradecenoyl-ACP => ACP + 1-tetradec-7-enoyl-sn-glycerol 3-phosphate | cytosol | 2.3.1.15 | A5892_RS11185 | -
rxn08085_c0: 1-tetradec-7-enoyl-sn-glycerol 3-phosphate O-acyltransferase (n-C14:1) | H+ + Tetradecenoyl-ACP + 1-tetradec-7-enoyl-sn-glycerol 3-phosphate => ACP + 1,2-ditetradec-7-enoyl-sn-glycerol 3-phosphate | cytosol | 2.3.1.51 | A5892_RS19340 | -
rxn08550_c0: glycerol-3-phosphate acyltransferase (C16:1) | 2 H+ + Glycerol-3-phosphate + Hexadecenoyl-ACP => ACP + 1-hexadec-9-enoyl-sn-glycerol 3-phosphate | cytosol | 2.3.1.15 | A5892_RS11185 | -
rxn08087_c0: 1-hexadec-7-enoyl-sn-glycerol 3-phosphate O-acyltransferase (n-C16:1) | H+ + Hexadecenoyl-ACP + 1-hexadec-9-enoyl-sn-glycerol 3-phosphate => ACP + 1,2-dihexadec-9-enoyl-sn-glycerol 3-phosphate | cytosol | 2.3.1.51 | A5892_RS19340 | -
rxn08310_c0: CDP-diacylglycerol synthetase (n-C16:1) | CTP + 1,2-dihexadec-9-enoyl-sn-glycerol 3-phosphate <=> PPi + H+ + CDP-1,2-dihexadec-9-enoylglycerol | cytosol | 2.7.7.41 | A5892_RS05225 | -
rxn09209_c0: Phosphatidylserine syntase (n-C16:1) | L-Serine + CDP-1,2-dihexadec-9-enoylglycerol => CMP + 2 H+ + phosphatidylserine dihexadec-9-enoyl | cytosol | 2.7.8.8 | A5892_RS18685 | -
rxn09201_c0: Phosphatidylserine decarboxylase (n-C16:1) | 2 H+ + phosphatidylserine dihexadec-9-enoyl <=> CO2 + phosphatidylethanolamine dihexadec-9enoyl | cytosol | 4.1.1.65 | A5892_RS07605 | -
rxn09112_c0: Phosphatidylglycerol synthase (n-C16:1) | Glycerol-3-phosphate + CDP-1,2-dihexadec-9-enoylglycerol <=> CMP + Phosphatidylglycerophosphate dihexadec-9-enoyl | cytosol | 2.7.8.5 | A5892_RS09165 | -
rxn09105_c0: phosphatidylglycerol phosphate phosphatase (n-C16:1) | H2O + Phosphatidylglycerophosphate dihexadec-9-enoyl => Phosphate + H+ + Phosphatidylglycerol dihexadec-9-enoyl | cytosol | 3.1.3.27 | A5892_RS16810 | -
rxn08298_c0: diacylglycerol kinase (n-C16:1) | ATP + 1,2-Diacyl-sn-glycerol dihexadec-9-enoyl <=> ADP + 1,2-dihexadec-9-enoyl-sn-glycerol 3-phosphate | cytosol | 2.7.1.107 | A5892_RS18220 | -
rxn08549_c0: glycerol-3-phosphate acyltransferase (C16:0) | 2 H+ + Glycerol-3-phosphate + Palmitoyl-ACP => ACP + 1-hexadecanoyl-sn-glycerol 3-phosphate | cytosol | 2.3.1.15 | A5892_RS11185 | -
rxn08086_c0: 1-hexadecanoyl-sn-glycerol 3-phosphate O-acyltransferase (n-C16:0) | H+ + Palmitoyl-ACP + 1-hexadecanoyl-sn-glycerol 3-phosphate => ACP + 1,2-dihexadecanoyl-sn-glycerol 3-phosphate | cytosol | 2.3.1.51 | A5892_RS19340 | -
rxn08297_c0: diacylglycerol kinase (n-C16:0) | ATP + 1,2-Diacyl-sn-glycerol dihexadecanoyl <=> ADP + 1,2-dihexadecanoyl-sn-glycerol 3-phosphate | cytosol | 2.7.1.107 | A5892_RS18220 | -
rxn08309_c0: CDP-diacylglycerol synthetase (n-C16:0) | CTP + 1,2-dihexadecanoyl-sn-glycerol 3-phosphate <=> PPi + H+ + CDP-1,2-dihexadecanoylglycerol | cytosol | 2.7.7.41 | A5892_RS05225 | -
rxn09208_c0: Phosphatidylserine syntase (n-C16:0) | L-Serine + CDP-1,2-dihexadecanoylglycerol => CMP + 2 H+ + phosphatidylserine dihexadecanoyl | cytosol | 2.7.8.8 | A5892_RS18685 | -
rxn09200_c0: Phosphatidylserine decarboxylase (n-C16:0) | 2 H+ + phosphatidylserine dihexadecanoyl <=> CO2 + phosphatidylethanolamine dihexadecanoyl | cytosol | 4.1.1.65 | A5892_RS07605 | -
rxn00758_c0: sn-Glycero-3-phosphocholine glycerophosphohydrolase | H2O + Glycerophosphocholine => H+ + Glycerol-3-phosphate + Choline | cytosol | 3.1.4.2, 3.1.4.46 | A5892_RS15905 or A5892_RS01515 | -
rxn01073_c0: sn-Glycero-3-phosphoethanolamine glycerophosphohydrolase | H2O + Glycerophosphoethanolamine => H+ + Glycerol-3-phosphate + Aminoethanol | cytosol | 3.1.4.2, 3.1.4.46 | A5892_RS15905 or A5892_RS01515 | -
rxn00539_c0: ethanolamine ammonia-lyase (acetaldehyde-forming) | Aminoethanol => NH3 + Acetaldehyde | cytosol | 4.3.1.7 | A5892_RS11635 or A5892_RS11640 | -